A KEGG organism pathway
Organism: Pseudomonas tolaasii (Prokaryotes > Bacteria > other Gammaproteobacteria > Pseudomonas)
Derived from the reference map by orthology, which does not show that the pathway is active here.
Only part of this genome's gene assignments is listed here. (part 5 of 7)

Further reactions
- Precorrin 6Y <=> Precorrin 8X. 2 S-Adenosyl-L-methionine + Precorrin 6Y <=> 2 S-Adenosyl-L-homocysteine + Precorrin 8X + CO2 (R05149, EC 2.1.1.132). Catalysed by precorrin-6B C5,15-methyltransferase / cobalt-precorrin-6B C5,C15-methyltransferase: cbiE.
- Hydrogenobyrinate a,c diamide <=> Cob(II)yrinate a,c diamide. Hydrogenobyrinate a,c diamide + Cobalt ion + ATP + H2O <=> Cob(II)yrinate a,c diamide + Orthophosphate + ADP + H+ (R05227, EC 6.6.1.2). Catalysed by cobaltochelatase CobN: cobN (I7845_11920).
- Hydroxypyruvate <=> D-Glycerate. D-Glycerate + NAD+ <=> Hydroxypyruvate + NADH + H+ (R01388, EC 1.1.1.81). Catalysed by glyoxylate/hydroxypyruvate/2-ketogluconate reductase: I7845_04930.
- D-Glycerate <=> 2-Phospho-D-glycerate. D-Glycerate + ATP <=> 2-Phospho-D-glycerate + ADP (R08572, EC 2.7.1.165). Catalysed by glycerate 2-kinase: I7845_14305; glycerate 2-kinase: I7845_10225.
- 2-Phosphoglycolate <=> Glycolate. 2-Phosphoglycolate + H2O <=> Glycolate + Orthophosphate (R01334, EC 3.1.3.18). Catalysed by phosphoglycolate phosphatase: I7845_21980.
- Hydroxypyruvate <=> D-Glycerate. D-Glycerate + NADP+ <=> Hydroxypyruvate + NADPH + H+ (R01392, EC 1.1.1.79, 1.1.1.81). Catalysed by glyoxylate/hydroxypyruvate/2-ketogluconate reductase: I7845_04930.
- Uridine <=> alpha-D-Ribose 1-phosphate. Uridine + Orthophosphate <=> Uracil + alpha-D-Ribose 1-phosphate (R01876, EC 2.4.2.2). Catalysed by purine/pyrimidine-nucleoside phosphorylase: I7845_20345.
- D-Ribulose 1-phosphate <=> Glycerone phosphate. D-Ribulose 1-phosphate <=> Glycerone phosphate + Glycolaldehyde (R12696, EC 4.1.2.17). Catalysed by L-fuculose-phosphate aldolase: I7845_06975.
- Adenylyl-[sulfur-carrier protein] <=> Thiocarboxy-[sulfur-carrier protein]. [Enzyme]-S-sulfanylcysteine + Adenylyl-[sulfur-carrier protein] + Reduced acceptor <=> AMP + Thiocarboxy-[sulfur-carrier protein] + [Enzyme]-cysteine + Acceptor (R07461, EC 2.8.1.4). Catalysed by tRNA uracil 4-sulfurtransferase: thiI (I7845_01800).
- Aminoimidazole ribotide <=> 4-Amino-2-methyl-5-(phosphooxymethyl)pyrimidine. Aminoimidazole ribotide + S-Adenosyl-L-methionine <=> 4-Amino-2-methyl-5-(phosphooxymethyl)pyrimidine + 5'-Deoxyadenosine + L-Methionine + Formate + CO (R03472, EC 4.1.99.17). Catalysed by phosphomethylpyrimidine synthase: thiC (I7845_02550).
- Thiamin monophosphate <=> Thiamin diphosphate. ATP + Thiamin monophosphate <=> ADP + Thiamin diphosphate (R00617, EC 2.7.4.16). Catalysed by thiamine-monophosphate kinase: thiL (I7845_25655).
- Demethylmenaquinol <=> Menaquinol. Demethylmenaquinol + S-Adenosyl-L-methionine <=> Menaquinol + S-Adenosyl-L-homocysteine (R09736, EC 2.1.1.163). Catalysed by demethylmenaquinone methyltransferase / 2-methoxy-6-polyprenyl-1,4-benzoquinol methylase: ubiE.
- D-Xylulose <=> D-Xylulose 5-phosphate. ATP + D-Xylulose <=> ADP + D-Xylulose 5-phosphate (R01639, EC 2.7.1.17). Catalysed by xylulokinase: xylB (I7845_12275), xylB (I7845_15110), xylB (I7845_27390).
- L-Homoserine <=> O-Phospho-L-homoserine. ATP + L-Homoserine <=> ADP + O-Phospho-L-homoserine (R01771, EC 2.7.1.39). Catalysed by phosphoserine / homoserine phosphotransferase: thrH.
- L-Cystathionine <=> L-Homocysteine. L-Cystathionine + H2O <=> L-Homocysteine + Ammonia + Pyruvate (R01286, EC 4.4.1.13). Catalysed by cysteine-S-conjugate beta-lyase: metC (I7845_13230).
- L-Homocysteine <=> L-Methionine. 5-Methyltetrahydrofolate + L-Homocysteine <=> Tetrahydrofolate + L-Methionine (R00946, EC 2.1.1.13). Catalysed by 5-methyltetrahydrofolate--homocysteine methyltransferase: metH (I7845_11880).
- 5-Carboxy-2-pentenoyl-CoA <=> (3S)-3-Hydroxyadipyl-CoA. 5-Carboxy-2-pentenoyl-CoA + H2O <=> (3S)-3-Hydroxyadipyl-CoA (R06942, EC 4.2.1.17). Catalysed by enoyl-CoA hydratase: I7845_14200; 3-hydroxyacyl-CoA dehydrogenase / enoyl-CoA hydratase / 3-hydroxybutyryl-CoA epimerase: I7845_21720; 3-hydroxyacyl-CoA dehydrogenase / enoyl-CoA hydratase / 3-hydroxybutyryl-CoA epimerase / enoyl-CoA isomerase: fadB.
- (3S)-3-Hydroxyadipyl-CoA <=> 3-Oxoadipyl-CoA. (3S)-3-Hydroxyadipyl-CoA + NAD+ <=> 3-Oxoadipyl-CoA + NADH + H+ (R06941, EC 1.1.1.35). Catalysed by 3-hydroxyacyl-CoA dehydrogenase / enoyl-CoA hydratase / 3-hydroxybutyryl-CoA epimerase: I7845_21720; 3-hydroxyacyl-CoA dehydrogenase / enoyl-CoA hydratase / 3-hydroxybutyryl-CoA epimerase / enoyl-CoA isomerase: fadB.
- 3-Oxoadipyl-CoA <=> Succinyl-CoA. Succinyl-CoA + Acetyl-CoA <=> CoA + 3-Oxoadipyl-CoA (R00829, EC 2.3.1.16). Catalysed by acetyl-CoA acyltransferase: I7845_19950.
- Coproporphyrin III <=> Fe-coproporphyrin III. Fe-coproporphyrin III + 2 H+ <=> Coproporphyrin III + Fe2+ (R11329, EC 4.99.1.9). Catalysed by protoporphyrin/coproporphyrin ferrochelatase: hemH.
- Glycine <=> Iminoglycine. Glycine + Oxygen <=> Iminoglycine + Hydrogen peroxide (R07463, EC 1.4.3.19). Catalysed by glycine oxidase: thiO (I7845_04000).
- Oxaloacetate <=> L-Aspartate. L-Aspartate + 2-Oxoglutarate <=> Oxaloacetate + L-Glutamate (R00355, EC 2.6.1.1). Catalysed by aspartate aminotransferase: I7845_10285, I7845_13200, I7845_19840; aspartate aminotransferase: I7845_20640.
- Pyruvate <=> L-Alanine. L-Alanine + 2-Oxoglutarate <=> Pyruvate + L-Glutamate (R00258, EC 2.6.1.2). Catalysed by alanine-synthesizing transaminase: I7845_08465.
- N-Acetyl-L-citrulline <=> L-Citrulline. N-Acetyl-L-citrulline + H2O <=> Acetate + L-Citrulline (R09107, EC 3.5.1.16). Catalysed by acetylornithine deacetylase: argE.
- Indoleglycerol phosphate <=> Indole. Indoleglycerol phosphate <=> Indole + D-Glyceraldehyde 3-phosphate (R02340, EC 4.2.1.20). Catalysed by tryptophan synthase alpha chain: I7845_00180; tryptophan synthase beta chain: trpB.
- Acetyl phosphate <=> Acetyl-CoA. Acetyl-CoA + Orthophosphate <=> CoA + Acetyl phosphate (R00230, EC 2.3.1.8). Catalysed by phosphate acetyltransferase: pta (I7845_03925).
- Acetate <=> Acetyl-CoA. ATP + Acetate + CoA <=> AMP + Diphosphate + Acetyl-CoA (R00235, EC 6.2.1.1). Catalysed by acetyl-CoA synthetase: I7845_14220, acs (I7845_22255), acs (I7845_24730).
- 5,10-Methylenetetrahydrofolate <=> 5-Methyltetrahydrofolate. 5-Methyltetrahydrofolate + NAD+ <=> 5,10-Methylenetetrahydrofolate + NADH + H+ (R07168, EC 1.5.1.54). Catalysed by methylenetetrahydrofolate reductase (NADH): metF (I7845_26925).
- D-Glyceraldehyde 3-phosphate <=> 3-Phospho-D-glycerate. D-Glyceraldehyde 3-phosphate + NADP+ + H2O <=> 3-Phospho-D-glycerate + NADPH + H+ (R01058, EC 1.2.1.9). Catalysed by glyceraldehyde-3-phosphate dehydrogenase (NADP+): I7845_18110.
- Thiamin monophosphate <=> Thiamine. Thiamin monophosphate + H2O <=> Thiamine + Orthophosphate (R02135, EC 3.1.3.100). Catalysed by ribosome biogenesis GTPase / thiamine phosphate phosphatase: rsgA (I7845_02640).
- 2-trans,6-trans-Farnesal <=> Farnesoic acid. 2-trans,6-trans-Farnesal + NAD+ + H2O <=> Farnesoic acid + NADH + H+ (R08146, EC 1.2.1.3). Catalysed by aldehyde dehydrogenase (NAD+): I7845_09515, I7845_13575.
- Carbamoyl phosphate <=> N-Carbamoyl-L-aspartate. Carbamoyl phosphate + L-Aspartate <=> Orthophosphate + N-Carbamoyl-L-aspartate (R01397, EC 2.1.3.2). Catalysed by aspartate carbamoyltransferase catalytic subunit: I7845_27095.
- N-Carbamoyl-L-aspartate <=> (S)-Dihydroorotate. (S)-Dihydroorotate + H2O <=> N-Carbamoyl-L-aspartate (R01993, EC 3.5.2.3). Catalysed by dihydroorotase: pyrC (I7845_05730), I7845_28755.
- Orotate + 5-Phospho-alpha-D-ribose 1-diphosphate <=> Orotidine 5'-phosphate. Orotidine 5'-phosphate + Diphosphate <=> Orotate + 5-Phospho-alpha-D-ribose 1-diphosphate (R01870, EC 2.4.2.10). Catalysed by orotate phosphoribosyltransferase: pyrE (I7845_28230).
- Orotidine 5'-phosphate <=> UMP. Orotidine 5'-phosphate <=> UMP + CO2 (R00965, EC 4.1.1.23). Catalysed by orotidine-5'-phosphate decarboxylase: pyrF (I7845_09035).
- Maleic acid <=> Fumarate (R01087, EC 5.2.1.1). Catalysed by maleate isomerase: I7845_13250.
- L-Threonine <=> 2-Oxobutanoate. L-Threonine <=> 2-Oxobutanoate + Ammonia (R00996, EC 4.3.1.19). Catalysed by threonine dehydratase: ilvA.
- 7,8-Dihydroneopterin 3'-triphosphate <=> 6-Pyruvoyltetrahydropterin. 7,8-Dihydroneopterin 3'-triphosphate <=> 6-Pyruvoyltetrahydropterin + Triphosphate (R04286, EC 4.2.3.12). Catalysed by 6-pyruvoyltetrahydropterin/6-carboxytetrahydropterin synthase: queD.
- L-Aspartate 4-semialdehyde <=> L-2,4-Diaminobutanoate. L-Glutamate + L-Aspartate 4-semialdehyde <=> 2-Oxoglutarate + L-2,4-Diaminobutanoate (R06977, EC 2.6.1.76). Catalysed by diaminobutyrate-2-oxoglutarate transaminase: I7845_15685.
- Propanoyl-CoA <=> Propenoyl-CoA. Electron-transferring flavoprotein + Propanoyl-CoA <=> Reduced electron-transferring flavoprotein + Propenoyl-CoA (R04432, EC 1.3.8.1). Catalysed by butyryl-CoA dehydrogenase: I7845_14205.
- Acetoacetate <=> (R)-3-Hydroxybutanoate. (R)-3-Hydroxybutanoate + NAD+ <=> Acetoacetate + NADH + H+ (R01361, EC 1.1.1.30). Catalysed by 3-hydroxybutyrate dehydrogenase: I7845_12540.
- (8S)-3',8-Cyclo-7,8-dihydroguanosine 5'-triphosphate <=> Precursor Z. (8S)-3',8-Cyclo-7,8-dihydroguanosine 5'-triphosphate + H2O <=> Precursor Z + Diphosphate (R11372, EC 4.6.1.17). Catalysed by cyclic pyranopterin monophosphate synthase: moaC (I7845_05070).
- Precursor Z <=> Molybdopterin. Precursor Z + 2 Thiocarboxy-[sulfur-carrier protein] <=> Molybdopterin + 2 Sulfur-carrier protein (R09395, EC 2.8.1.12). Catalysed by molybdopterin synthase catalytic subunit: moaE (I7845_05080).
- Molybdopterin <=> Adenylated molybdopterin. ATP + Molybdopterin <=> Diphosphate + Adenylated molybdopterin (R09726, EC 2.7.7.75). Catalysed by molybdopterin adenylyltransferase: moaB (I7845_08570).
- 8-Amino-7-(carboxyamino)nonanoate <=> Dethiobiotin. 8-Amino-7-(carboxyamino)nonanoate + ATP <=> Dethiobiotin + ADP + Orthophosphate (R12934, EC 6.3.3.3). Catalysed by dethiobiotin synthetase: bioD.
- CDP-4-dehydro-6-deoxy-D-glucose <=> CDP-4-dehydro-3,6-dideoxy-D-glucose. CDP-4-dehydro-3,6-dideoxy-D-glucose + NAD+ + H2O <=> CDP-4-dehydro-6-deoxy-D-glucose + NADH + H+ (R03391, EC 1.17.1.1). Catalysed by CDP-4-dehydro-6-deoxyglucose reductase, E3: I7845_27820.
- CDP-4-dehydro-6-deoxy-D-glucose <=> CDP-4-dehydro-3,6-dideoxy-D-glucose. CDP-4-dehydro-3,6-dideoxy-D-glucose + NADP+ + H2O <=> CDP-4-dehydro-6-deoxy-D-glucose + NADPH + H+ (R03392, EC 1.17.1.1). Catalysed by CDP-4-dehydro-6-deoxyglucose reductase, E3: I7845_27820.
- L-Arginine <=> Agmatine. L-Arginine <=> Agmatine + CO2 (R00566, EC 4.1.1.19). Catalysed by arginine decarboxylase: speA (I7845_03200).
- gamma-L-Glutamylputrescine <=> gamma-Glutamyl-gamma-aminobutyraldehyde. gamma-L-Glutamylputrescine + H2O + Oxygen <=> gamma-Glutamyl-gamma-aminobutyraldehyde + Ammonia + Hydrogen peroxide (R07415, EC 1.4.3.-). Catalysed by gamma-glutamylputrescine oxidase: I7845_11365.
- (S)-Malate <=> Pyruvate + CO2. (S)-Malate + NADP+ <=> Pyruvate + CO2 + NADPH + H+ (R00216, EC 1.1.1.40). Catalysed by malate dehydrogenase (oxaloacetate-decarboxylating)(NADP+): I7845_02085.
- sn-Glycerol 3-phosphate <=> 1-Acyl-sn-glycerol 3-phosphate. sn-Glycerol 3-phosphate + Acyl-CoA <=> 1-Acyl-sn-glycerol 3-phosphate + CoA (R00851, EC 2.3.1.15). Catalysed by glycerol-3-phosphate O-acyltransferase: plsB (I7845_06240).
- 2,5-Dioxopentanoate <=> 2-Oxoglutarate. 2,5-Dioxopentanoate + NADP+ + H2O <=> 2-Oxoglutarate + NADPH + H+ (R00264, EC 1.2.1.3). Catalysed by aldehyde dehydrogenase (NAD+): I7845_09515, I7845_13575.
- L-Ornithine <=> L-Glutamate 5-semialdehyde. L-Ornithine + 2-Oxoglutarate <=> L-Glutamate 5-semialdehyde + L-Glutamate (R00667, EC 2.6.1.13). Catalysed by ornithine--oxo-acid transaminase: rocD (I7845_11650).
- D-glycero-alpha-D-manno-Heptose 1,7-bisphosphate <=> D-glycero-alpha-D-manno-Heptose 1-phosphate. D-glycero-alpha-D-manno-Heptose 1,7-bisphosphate + H2O <=> D-glycero-alpha-D-manno-Heptose 1-phosphate + Orthophosphate (R09771, EC 3.1.3.83). Catalysed by D-glycero-D-manno-heptose 1,7-bisphosphate phosphatase: gmhB.
- 3-(Methylthio)propanoyl-CoA <=> 3-(Methylthio)acryloyl-CoA. 3-(Methylthio)propanoyl-CoA + Acceptor <=> 3-(Methylthio)acryloyl-CoA + Reduced acceptor (R11130, EC 1.3.99.41). Catalysed by 3-(methylsulfanyl)propanoyl-CoA dehydrogenase: I7845_26415.
- N-Acetylmuramic acid 6-phosphate <=> N-Acetylmuramate. N-Acetylmuramic acid 6-phosphate + H2O <=> N-Acetylmuramate + Orthophosphate (R11785, EC 3.1.3.105). Catalysed by N-acetyl-D-muramate 6-phosphate phosphatase: mupP (I7845_08035).
- Prephenate <=> L-Arogenate. Oxaloacetate + L-Arogenate <=> L-Aspartate + Prephenate (R01731, EC 2.6.1.57). Catalysed by aromatic-amino-acid transaminase: I7845_19330.
- L-Arogenate <=> L-Phenylalanine. L-Arogenate <=> L-Phenylalanine + H2O + CO2 (R00691, EC 4.2.1.51, 4.2.1.91). Catalysed by cyclohexadienyl dehydratase: I7845_07465; chorismate mutase / prephenate dehydratase: pheA.
- gamma-L-Glutamyl-L-cysteine <=> Glutathione. ATP + gamma-L-Glutamyl-L-cysteine + Glycine <=> ADP + Orthophosphate + Glutathione (R00497, EC 6.3.2.3). Catalysed by glutathione synthase: gshB (I7845_27070).
- Choline <=> Betaine aldehyde. Choline + Acceptor <=> Betaine aldehyde + Reduced acceptor (R01025, EC 1.1.99.1). Catalysed by choline dehydrogenase: betA (I7845_26765).
- Hexadecanoic acid <=> Palmitoyl-CoA. ATP + Hexadecanoic acid + CoA <=> AMP + Palmitoyl-CoA + Diphosphate (R01280, EC 6.2.1.3). Catalysed by long-chain-fatty-acid---CoA ligase: I7845_08995, I7845_12715, I7845_22645.
- Ubiquinone + NADH + H+ => Ubiquinol + NAD+. Ubiquinone + NADH + H+ + 4 H+ <=> Ubiquinol + NAD+ + 4 H+ (R11945, EC 7.1.1.2). Catalysed by NADH-quinone oxidoreductase subunit E: nuoE (I7845_17670); NADH-quinone oxidoreductase subunit F: nuoF (I7845_17675); NADH-quinone oxidoreductase subunit G: nuoG (I7845_17680); NADH-quinone oxidoreductase subunit H: nuoH (I7845_17685); NADH-quinone oxidoreductase subunit I: nuoI (I7845_17690); NADH-quinone oxidoreductase subunit J: nuoJ (I7845_17695); NADH-quinone oxidoreductase subunit K: nuoK (I7845_17700); NADH-quinone oxidoreductase subunit L: nuoL (I7845_17705); NADH-quinone oxidoreductase subunit M: nuoM (I7845_17710); NADH-quinone oxidoreductase subunit N: nuoN (I7845_17715); NADH-quinone oxidoreductase subunit C/D: nuoC (I7845_17665).
- D-Ribose 5-phosphate <=> 5-Phospho-alpha-D-ribose 1-diphosphate. ATP + D-Ribose 5-phosphate <=> AMP + 5-Phospho-alpha-D-ribose 1-diphosphate (R01049, EC 2.7.6.1). Catalysed by ribose-phosphate pyrophosphokinase: I7845_03765.
- 2-Oxoadipate <=> Glutaryl-CoA. 2-Oxoadipate + CoA + NAD+ <=> Glutaryl-CoA + CO2 + NADH + H+ (R01933, EC 1.2.1.-). Catalysed by dihydrolipoyl dehydrogenase: lpdA; 2-oxoglutarate dehydrogenase E2 component (dihydrolipoamide succinyltransferase): odhB.
- Malonyl-[acyl-carrier protein] + Hexadecanoyl-[acp] <=> 3-Oxostearoyl-[acp]. Hexadecanoyl-[acp] + Malonyl-[acyl-carrier protein] <=> 3-Oxostearoyl-[acp] + Acyl-carrier protein + CO2 (R07762, EC 2.3.1.41). Catalysed by 3-oxoacyl-[acyl-carrier-protein] synthase I: fabB.
- (3R)-3-Hydroxyoctadecanoyl-[acyl-carrier protein] <=> (2E)-Octadecenoyl-[acp]. (3R)-3-Hydroxyoctadecanoyl-[acyl-carrier protein] <=> (2E)-Octadecenoyl-[acp] + H2O (R07764, EC 2.3.1.-, 4.2.1.-). Catalysed by 3-hydroxyacyl-[acyl-carrier-protein] dehydratase: fabZ.
- Retinol <=> Retinal. Retinol + NAD+ <=> Retinal + NADH + H+ (R02124, EC 1.1.1.1). Catalysed by S-(hydroxymethyl)glutathione dehydrogenase / alcohol dehydrogenase: I7845_06435.
- Pantetheine 4'-phosphate <=> Dephospho-CoA. Dephospho-CoA + H2O <=> Pantetheine 4'-phosphate + AMP (R03036, EC 3.6.1.9). Catalysed by nucleoside triphosphate diphosphatase: mazG (I7845_20860).
- Acetoacetyl-CoA <=> Acetoacetate. Succinyl-CoA + Acetoacetate <=> Succinate + Acetoacetyl-CoA (R00410, EC 2.8.3.5). Catalysed by 3-oxoacid CoA-transferase subunit A: I7845_10425; 3-oxoacid CoA-transferase subunit B: I7845_10420.
- Acetoacetyl-CoA <=> Acetoacetate. ATP + Acetoacetate + CoA <=> AMP + Diphosphate + Acetoacetyl-CoA (R01357, EC 6.2.1.16). Catalysed by acetoacetyl-CoA synthetase: I7845_12535.
- (S)-3-Hydroxybutanoyl-CoA <=> (R)-3-Hydroxybutanoyl-CoA (R03276, EC 5.1.2.3). Catalysed by 3-hydroxyacyl-CoA dehydrogenase / enoyl-CoA hydratase / 3-hydroxybutyryl-CoA epimerase: I7845_21720; 3-hydroxyacyl-CoA dehydrogenase / enoyl-CoA hydratase / 3-hydroxybutyryl-CoA epimerase / enoyl-CoA isomerase: fadB.
- (R)-3-Hydroxybutanoyl-CoA <=> Poly-beta-hydroxybutyrate. n (R)-3-Hydroxybutanoyl-CoA <=> Poly-beta-hydroxybutyrate + n CoA (R04254, EC 2.3.1.304). Catalysed by poly[(R)-3-hydroxyalkanoate] polymerase subunit PhaC: phaC (I7845_02035), phaC (I7845_02045).
- Crotonoyl-CoA <=> Butanoyl-CoA. Butanoyl-CoA + NAD+ <=> Crotonoyl-CoA + NADH + H+ (R01171, EC 1.3.1.44). Catalysed by enoyl-[acyl-carrier protein] reductase / trans-2-enoyl-CoA reductase (NAD+): I7845_07950.
- 3-Oxopropanoate <=> beta-Alanine. beta-Alanine + 2-Oxoglutarate <=> 3-Oxopropanoate + L-Glutamate (R00908, EC 2.6.1.19). Catalysed by 4-aminobutyrate aminotransferase / (S)-3-amino-2-methylpropionate transaminase / 5-aminovalerate transaminase: I7845_05595.
- Propanoyl-CoA <=> Propanoyl phosphate. Propanoyl-CoA + Orthophosphate <=> Propanoyl phosphate + CoA (R00921, EC 2.3.1.8). Catalysed by phosphate acetyltransferase: pta.
- Propanoyl-CoA <=> (S)-Methylmalonyl-CoA. (S)-Methylmalonyl-CoA <=> Propanoyl-CoA + CO2 (R00923, EC 4.1.1.-). Catalysed by methylmalonyl-CoA decarboxylase: scpB (I7845_16370).
- Propanoyl-CoA <=> 2-Methylacetoacetyl-CoA. Propanoyl-CoA + Acetyl-CoA <=> CoA + 2-Methylacetoacetyl-CoA (R00927, EC 2.3.1.16). Catalysed by acetyl-CoA acyltransferase: I7845_19950.
- Propanoyl-CoA <=> Enzyme N6-(S-propyldihydrolipoyl)lysine. Propanoyl-CoA + Enzyme N6-(dihydrolipoyl)lysine <=> CoA + Enzyme N6-(S-propyldihydrolipoyl)lysine (R10998, EC 2.3.1.168). Catalysed by 2-oxoisovalerate dehydrogenase E2 component (dihydrolipoyl transacylase): I7845_18700.
- Fumarate <=> L-Aspartate. L-Aspartate <=> Fumarate + Ammonia (R00490, EC 4.3.1.1). Catalysed by aspartate ammonia-lyase: aspA (I7845_28565).
- L-Glutamate <=> L-Glutamine. L-Glutamine + H2O <=> L-Glutamate + Ammonia (R00256, EC 3.5.1.2, 3.5.1.38, 6.3.5.5). Catalysed by glutaminase: glsB (I7845_16315); carbamoyl-phosphate synthase large subunit: carB; carbamoyl-phosphate synthase small subunit: carA; glutamin-(asparagin-)ase: I7845_19005.
- L-Glutamate <=> D-Glutamate (R00260, EC 5.1.1.3). Catalysed by glutamate racemase: I7845_03810.
- 2-Oxoglutarate <=> L-Glutamate. 2 L-Glutamate + NADP+ <=> L-Glutamine + 2-Oxoglutarate + NADPH + H+ (R00114, EC 1.4.1.13). Catalysed by glutamate synthase (NADPH) large chain: gltB; glutamate synthase (NADPH) small chain: I7845_02135.
- L-Glutamate <=> (S)-1-Pyrroline-5-carboxylate. (S)-1-Pyrroline-5-carboxylate + NAD+ + 2 H2O <=> L-Glutamate + NADH + H+ (R00707, EC 1.2.1.88). Catalysed by RHH-type transcriptional regulator, proline utilization regulon repressor / proline dehydrogenase / delta 1-pyrroline-5-carboxylate dehydrogenase: putA.
- 2-Oxoglutarate <=> L-Glutamate. L-Glutamate + NAD+ + H2O <=> 2-Oxoglutarate + Ammonia + NADH + H+ (R00243, EC 1.4.1.2). Catalysed by glutamate dehydrogenase: I7845_12810.
- Glyoxylate <=> 2-Hydroxy-3-oxopropanoate. 2 Glyoxylate <=> 2-Hydroxy-3-oxopropanoate + CO2 (R00013, EC 4.1.1.47). Catalysed by tartronate-semialdehyde synthase: gcl (I7845_08770).
- Glyoxylate <=> Glycolate. Glycolate + NADP+ <=> Glyoxylate + NADPH + H+ (R00465, EC 1.1.1.79). Catalysed by glyoxylate/hydroxypyruvate/2-ketogluconate reductase: I7845_04930.
- (4R)-4-Hydroxy-2-oxoglutarate <=> L-erythro-4-Hydroxyglutamate. L-erythro-4-Hydroxyglutamate + 2-Oxoglutarate <=> (4R)-4-Hydroxy-2-oxoglutarate + L-Glutamate (R05052, EC 2.6.1.1). Catalysed by aspartate aminotransferase: I7845_10285, I7845_13200, I7845_19840; aspartate aminotransferase: I7845_20640.
- L-erythro-4-Hydroxyglutamate <=> L-1-Pyrroline-3-hydroxy-5-carboxylate. L-1-Pyrroline-3-hydroxy-5-carboxylate + NAD+ + 2 H2O <=> L-erythro-4-Hydroxyglutamate + NADH + H+ (R04444, EC 1.2.1.88). Catalysed by RHH-type transcriptional regulator, proline utilization regulon repressor / proline dehydrogenase / delta 1-pyrroline-5-carboxylate dehydrogenase: putA.
- L-erythro-4-Hydroxyglutamate <=> L-1-Pyrroline-3-hydroxy-5-carboxylate. L-1-Pyrroline-3-hydroxy-5-carboxylate + NADP+ + 2 H2O <=> L-erythro-4-Hydroxyglutamate + NADPH + H+ (R04445, EC 1.2.1.88). Catalysed by RHH-type transcriptional regulator, proline utilization regulon repressor / proline dehydrogenase / delta 1-pyrroline-5-carboxylate dehydrogenase: putA.
- L-erythro-4-Hydroxyglutamate <=> L-4-Hydroxyglutamate semialdehyde. L-erythro-4-Hydroxyglutamate + NADH + H+ <=> L-4-Hydroxyglutamate semialdehyde + NAD+ + H2O (R05051, EC 1.2.1.88). Catalysed by RHH-type transcriptional regulator, proline utilization regulon repressor / proline dehydrogenase / delta 1-pyrroline-5-carboxylate dehydrogenase: putA.
- Glycolaldehyde <=> Glycolate. Glycolaldehyde + NAD+ + H2O <=> Glycolate + NADH + H+ (R01333, EC 1.2.1.21). Catalysed by lactaldehyde dehydrogenase / glycolaldehyde dehydrogenase: aldA (I7845_15580).
- Pyridoxine <=> Pyridoxine phosphate. ATP + Pyridoxine <=> ADP + Pyridoxine phosphate (R01909, EC 2.7.1.35). Catalysed by pyridoxine kinase: pdxY (I7845_28685).
- Hydroxypyruvate <=> 2-Hydroxy-3-oxopropanoate (R01394, EC 5.3.1.22). Catalysed by hydroxypyruvate isomerase: hyi (I7845_08765).
- Ammonia <=> Carbamoyl phosphate. ATP + Ammonia + HCO3- <=> ADP + Carbamoyl phosphate + H2O (R00150, EC 2.7.2.2). Catalysed by carbamate kinase: arcC (I7845_22910).
- L-Aspartate <=> D-Aspartate (R00491, EC 5.1.1.13). Catalysed by aspartate racemase: I7845_19850.
- Oxaloacetate <=> Pyruvate. Oxaloacetate <=> Pyruvate + CO2 (R00217, EC 4.1.1.112). Catalysed by oxaloacetate decarboxylase: I7845_13485.
- Pyruvate <=> (S)-Lactate. (S)-Lactate + 2 Ferricytochrome c <=> Pyruvate + 2 Ferrocytochrome c + 2 H+ (R00196, EC 1.1.2.3). Catalysed by L-lactate dehydrogenase (cytochrome): I7845_15950, lldD (I7845_19895).
- Acetate <=> Acetyl-CoA. ATP + Acetate + CoA <=> ADP + Acetyl-CoA + Orthophosphate (R00229, EC 6.2.1.13). Catalysed by acetate---CoA ligase (ADP-forming): I7845_10655.
- Acetate <=> Acetyl adenylate. ATP + Acetate <=> Diphosphate + Acetyl adenylate (R00316, EC 6.2.1.1). Catalysed by acetyl-CoA synthetase: I7845_14220, acs.
- Acetyl adenylate <=> Acetyl-CoA. Acetyl adenylate + CoA <=> AMP + Acetyl-CoA (R00236, EC 6.2.1.1). Catalysed by acetyl-CoA synthetase: I7845_14220, acs.
- Acetaldehyde <=> Acetate. Acetaldehyde + NAD+ + H2O <=> Acetate + NADH + H+ (R00710, EC 1.2.1.3). Catalysed by aldehyde dehydrogenase (NAD+): I7845_09515, I7845_13575.
- Acetaldehyde <=> Acetate. Acetaldehyde + NADP+ + H2O <=> Acetate + NADPH + H+ (R00711, EC 1.2.1.-). Catalysed by aldehyde dehydrogenase: I7845_25540.
- Methylphosphonate <=> alpha-D-Ribose 1-methylphosphonate 5-triphosphate. ATP + Methylphosphonate <=> alpha-D-Ribose 1-methylphosphonate 5-triphosphate + Adenine (R10185, EC 2.7.8.37). Catalysed by alpha-D-ribose 1-methylphosphonate 5-triphosphate synthase subunit PhnL: phnL (I7845_08695); alpha-D-ribose 1-methylphosphonate 5-triphosphate synthase subunit PhnH: phnH (I7845_08675); alpha-D-ribose 1-methylphosphonate 5-triphosphate synthase subunit PhnG: phnG (I7845_08670).
- alpha-D-Ribose 1-methylphosphonate 5-triphosphate <=> alpha-D-Ribose 1-methylphosphonate 5-phosphate. alpha-D-Ribose 1-methylphosphonate 5-triphosphate + H2O <=> alpha-D-Ribose 1-methylphosphonate 5-phosphate + Diphosphate (R10186, EC 3.6.1.63). Catalysed by alpha-D-ribose 1-methylphosphonate 5-triphosphate diphosphatase: I7845_08700.
- alpha-D-Ribose 1,2-cyclic phosphate 5-phosphate <=> D-Ribose 1,5-bisphosphate. alpha-D-Ribose 1,2-cyclic phosphate 5-phosphate + H2O <=> D-Ribose 1,5-bisphosphate (R10205, EC 3.1.4.55). Catalysed by phosphoribosyl 1,2-cyclic phosphate phosphodiesterase: phnP (I7845_08710).
- D-Ribose 1,5-bisphosphate <=> 5-Phospho-alpha-D-ribose 1-diphosphate. D-Ribose 1,5-bisphosphate + ATP <=> 5-Phospho-alpha-D-ribose 1-diphosphate + ADP (R06836, EC 2.7.4.23). Catalysed by ribose 1,5-bisphosphokinase: phnN (I7845_08705).
- Methylglyoxal <=> Pyruvate. Methylglyoxal + NAD+ + H2O <=> Pyruvate + NADH + H+ (R00203, EC 1.2.1.22). Catalysed by lactaldehyde dehydrogenase / glycolaldehyde dehydrogenase: aldA.
- Pyruvate <=> Acetyl-CoA. Pyruvate + CoA + NAD+ <=> Acetyl-CoA + CO2 + NADH + H+ (R00209, EC 1.2.1.104). Catalysed by pyruvate dehydrogenase E1 component: aceE (I7845_02365), mdeB (I7845_15780); dihydrolipoyl dehydrogenase: lpdA; pyruvate dehydrogenase E2 component (dihydrolipoyllysine-residue acetyltransferase): aceF (I7845_02360).
- Pyruvate <=> (R)-Lactate. (R)-Lactate + Acceptor <=> Pyruvate + Reduced acceptor (R00297, EC 1.1.99.6). Catalysed by D-lactate dehydrogenase: I7845_24910.
- Pyruvate <=> (R)-Lactate. (R)-Lactate + NAD+ <=> Pyruvate + NADH + H+ (R00704, EC 1.1.1.28). Catalysed by D-lactate dehydrogenase: I7845_17455.
- Pyruvate <=> L-Cysteine. L-Cysteine + H2O <=> Hydrogen sulfide + Pyruvate + Ammonia (R00782, EC 4.4.1.13). Catalysed by cysteine-S-conjugate beta-lyase: metC.
- L-Cystine <=> Thiocysteine. L-Cystine + H2O <=> Pyruvate + Ammonia + Thiocysteine (R02408, EC 4.4.1.13). Catalysed by cysteine-S-conjugate beta-lyase: metC.
- L-Cysteate <=> 3-Sulfopyruvate. L-Cysteate + 2-Oxoglutarate <=> 3-Sulfopyruvate + L-Glutamate (R02433, EC 2.6.1.1). Catalysed by aspartate aminotransferase: I7845_10285, I7845_13200, I7845_19840; aspartate aminotransferase: I7845_20640.
- D-Cysteine <=> Pyruvate. D-Cysteine + H2O <=> Hydrogen sulfide + Ammonia + Pyruvate (R01874, EC 4.4.1.15). Catalysed by D-cysteine desulfhydrase: I7845_01200.
- Pyruvate <=> Acetate. Pyruvate + Ubiquinone + H2O <=> Acetate + Ubiquinol + CO2 (R03145, EC 1.2.5.1). Catalysed by pyruvate dehydrogenase (quinone): poxB (I7845_11845).
- 3-Sulfinylpyruvate <=> 3-Sulfino-L-alanine. 3-Sulfino-L-alanine + 2-Oxoglutarate <=> 3-Sulfinylpyruvate + L-Glutamate (R02619, EC 2.6.1.1). Catalysed by aspartate aminotransferase: I7845_10285, I7845_13200, I7845_19840; aspartate aminotransferase: I7845_20640.
- Mercaptopyruvate <=> L-Cysteine. L-Cysteine + 2-Oxoglutarate <=> Mercaptopyruvate + Glutamate (R00896, EC 2.6.1.1). Catalysed by aspartate aminotransferase: I7845_10285, I7845_13200, I7845_19840; aspartate aminotransferase: I7845_20640.
- Phosphoenolpyruvate <=> Pyruvate. Nucleoside triphosphate + Pyruvate <=> NDP + Phosphoenolpyruvate (R02320, EC 2.7.1.40). Catalysed by pyruvate kinase: pyk.
- Oxaloacetate <=> L-Aspartate. L-Aspartate + H2O + Oxygen <=> Oxaloacetate + Ammonia + Hydrogen peroxide (R00357, EC 1.4.3.16). Catalysed by L-aspartate oxidase: nadB.
- 2-Oxoglutarate <=> Succinyl-CoA. 2-Oxoglutarate + CoA + NAD+ <=> Succinyl-CoA + CO2 + NADH + H+ (R08549, EC 1.2.1.105). Catalysed by 2-oxoglutarate dehydrogenase E1 component: I7845_08875; dihydrolipoyl dehydrogenase: lpdA; 2-oxoglutarate dehydrogenase E2 component (dihydrolipoamide succinyltransferase): odhB.
- D-Glutamate <=> D-Glutamine. D-Glutamine + H2O <=> D-Glutamate + Ammonia (R01579, EC 3.5.1.2, 3.5.1.38). Catalysed by glutaminase: glsB; glutamin-(asparagin-)ase: I7845_19005.
- (3S)-Citramalyl-CoA <=> (S)-2-Methylmalate. Succinyl-CoA + (S)-2-Methylmalate <=> Succinate + (3S)-Citramalyl-CoA (R03154, EC 2.8.3.22). Catalysed by itaconate CoA-transferase: I7845_12955.
- 2-Methylpropanoyl-CoA <=> 2-Methylprop-2-enoyl-CoA. 2-Methylpropanoyl-CoA + Acceptor <=> 2-Methylprop-2-enoyl-CoA + Reduced acceptor (R02661, EC 1.3.8.1, 1.3.8.7). Catalysed by butyryl-CoA dehydrogenase: I7845_14205; acyl-CoA dehydrogenase: I7845_18305.
- 2-Methylprop-2-enoyl-CoA <=> (S)-3-Hydroxyisobutyryl-CoA. 2-Methylprop-2-enoyl-CoA + H2O <=> (S)-3-Hydroxyisobutyryl-CoA (R04224, EC 4.2.1.17). Catalysed by enoyl-CoA hydratase: I7845_14200; 3-hydroxyacyl-CoA dehydrogenase / enoyl-CoA hydratase / 3-hydroxybutyryl-CoA epimerase: I7845_21720; 3-hydroxyacyl-CoA dehydrogenase / enoyl-CoA hydratase / 3-hydroxybutyryl-CoA epimerase / enoyl-CoA isomerase: fadB.
- (S)-3-Hydroxyisobutyrate <=> (S)-Methylmalonate semialdehyde. (S)-3-Hydroxyisobutyrate + NAD+ <=> (S)-Methylmalonate semialdehyde + NADH + H+ (R05066, EC 1.1.1.31). Catalysed by 3-hydroxyisobutyrate dehydrogenase: mmsB (I7845_24520).
- (S)-Methylmalonate semialdehyde <=> Methylmalonate. (S)-Methylmalonate semialdehyde + NAD+ + H2O <=> Methylmalonate + NADH + H+ (R03869, EC 1.2.1.3). Catalysed by aldehyde dehydrogenase (NAD+): I7845_09515, I7845_13575.
- (S)-Methylmalonate semialdehyde <=> L-3-Aminoisobutanoate. L-3-Aminoisobutanoate + 2-Oxoglutarate <=> (S)-Methylmalonate semialdehyde + L-Glutamate (R04188, EC 2.6.1.22). Catalysed by 4-aminobutyrate aminotransferase / (S)-3-amino-2-methylpropionate transaminase / 5-aminovalerate transaminase: I7845_05595.
- 2-Methylpropanoyl-CoA <=> [Dihydrolipoyllysine-residue (2-methylpropanoyl)transferase] S-(2-methylpropanoyl)dihydrolipoyllysine. 2-Methylpropanoyl-CoA + Enzyme N6-(dihydrolipoyl)lysine <=> CoA + [Dihydrolipoyllysine-residue (2-methylpropanoyl)transferase] S-(2-methylpropanoyl)dihydrolipoyllysine (R02662, EC 2.3.1.168). Catalysed by 2-oxoisovalerate dehydrogenase E2 component (dihydrolipoyl transacylase): I7845_18700.
- D-Phenylalanine <=> Phenylpyruvate. D-Phenylalanine + H2O + Quinone <=> Phenylpyruvate + Ammonia + Hydroquinone (R01374, EC 1.4.5.1). Catalysed by D-amino-acid dehydrogenase: dadA (I7845_28140).
- Phenylpyruvate <=> 2-Hydroxyphenylacetate. Phenylpyruvate + Oxygen <=> 2-Hydroxyphenylacetate + CO2 (R01372, EC 1.13.11.27). Catalysed by 4-hydroxyphenylpyruvate dioxygenase: hppD.
- Mandelonitrile <=> Prunasin. Prunasin + H2O <=> Mandelonitrile + D-Glucose (R02558, EC 3.2.1.21). Catalysed by beta-glucosidase: bglX (I7845_06920).
- Prunasin <=> Amygdalin. Prunasin + D-Glucose <=> Amygdalin + H2O (R02985, EC 3.2.1.21). Catalysed by beta-glucosidase: bglX.
- Quercetin <=> Isoquercitrin. Isoquercitrin + H2O <=> Quercetin + beta-D-Glucose (R13065, EC 3.2.1.21). Catalysed by beta-glucosidase: bglX.

Name of this pathway: Metabolic pathways - Pseudomonas tolaasii
KEGG pathway ptol01100
